AGORA2 Carnobacterium maltaricum LMA28: Aminosugar metabolism
Organism: Carnobacterium maltaricum LMA28
11 reactions and 16 genes.
Reactions are grouped by the subsystem they have in other AGORA2 strains.

1. N-Acetylglucosamine-6-Phosphate Deacetylase (AGDC), EC 3.5.1.25
   N-acetyl-D-glucosamine 6-phosphate(2-) + H2O → Acetate + D-Glucosamine 6-phosphate  (cytoplasm)
   Genes: BN424_RS12895 or BN424_RS11715 or BN424_RS01825
   Rhea 22939; KEGG R02059; MetaNetX MNXR95528

2. Glucosamine-6-Phosphate Deaminase (G6PDA), EC 3.5.99.6
   D-Glucosamine 6-phosphate + H2O → D-Fructose 6-phosphate + Ammonium  (cytoplasm)
   Genes: BN424_RS05635 or BN424_RS12890
   Rhea 12175; KEGG R00765; MetaNetX MNXR99905

3. Glutamine-Fructose-6-Phosphate Transaminase (GF6PTA), EC 2.6.1.16
   D-Fructose 6-phosphate + L-glutamine → D-Glucosamine 6-phosphate + L-glutamate  (cytoplasm)
   Genes: BN424_RS02860
   MetaNetX MNXR100107

4. UDP-N-Acetylglucosamine Diphosphorylase (UAGDP), EC 2.7.7.23
   N-Acetyl-D-glucosamine 1-phosphate + H+ + UTP → Diphosphate + UDP-N-acetyl-alpha-D-glucosamine(2-)  (cytoplasm)
   Genes: BN424_RS02080 and BN424_RS02080
   MetaNetX MNXR105033

5. UDP-N-acetylglucosamine 2-epimerase (UAG2E), EC 5.1.3.14
   UDP-N-acetyl-alpha-D-glucosamine(2-) ⇌ UDP-N-acetyl-D-mannosamine  (cytoplasm)
   Genes: BN424_RS12040
   MetaNetX MNXR55976

6. beta-1,4-N-acetylmannosaminyltransferase (UACMAMAT), EC 2.4.1.187
   UDP-N-acetyl-D-mannosamine + Undecaprenyl diphospho N-acetyl-glucosamine ⇌ N-Acetyl-beta-D-mannosaminyl-1,4-N-acetyl-D- glucosaminyldiphosphoundecaprenol + H+ + UDP  (cytoplasm)
   Genes: BN424_RS00095
   MetaNetX MNXR71097

7. UDP-N-acetyl-D-glucosamine 2-epimerase (Hydrolysis) (UAG2EMA), EC 3.2.1.183, 5.1.3.14, 5.1.3.7
   H2O + UDP-N-acetyl-alpha-D-glucosamine(2-) ⇌ N-acetyl-D-mannosamine + H+ + UDP  (cytoplasm)
   Genes: BN424_RS12040
   KEGG R00414; MetaNetX MNXR105025

8. N-Acetyl-D-Mannosamine Kinase (AMANK), EC 2.7.1.60
   N-acetyl-D-mannosamine + ATP → N-acetyl-D-mannosamine 6-phosphate(2-) + ADP + H+  (cytoplasm)
   Genes: BN424_RS14235
   Rhea 25256; KEGG R02705; MetaNetX MNXR95805

9. UDP-N-Acetylglucosamine 4-Epimerase (UAG4E), EC 5.1.3.7
   UDP-N-acetyl-alpha-D-glucosamine(2-) ⇌ UDP-N-acetyl-D-galactosamine(2-)  (cytoplasm)
   Genes: BN424_RS14400 or BN424_RS13015 or BN424_RS00085
   MetaNetX MNXR55978

10. UDP-N-acetylglucosamine 1-carboxyvinyltransferase (EC 2.5.1.7) (UAGCVT_r)
   Phosphoenolpyruvate + UDP-N-acetyl-alpha-D-glucosamine(2-) ⇌ phosphate + UDP-N-acetyl-3-O-(1-carboxyvinyl)-D-glucosamine  (cytoplasm)
   Genes: BN424_RS03695 or BN424_RS13405
   MetaNetX MNXR55980

11. UDPgalactopyranose mutase (UDPGALM), EC 5.4.99.9
   UDP-D-galactose(2-) → UDP-D-galacto-1,4-furanose  (cytoplasm)
   Genes: BN424_RS15895
   MetaNetX MNXR55999